Cobalamin transport and metabolism - Calothrix sp. 336/3
KEGG pathway calh04980
Organism: Calothrix sp. 336/3 (Prokaryotes > Bacteria > Cyanobacteriota > Calothrix)
Projected from a reference pathway through KEGG orthologs, so not all of it need apply to this organism.
Class: Organismal Systems > Digestive system

## Interactions and regulation (reference wiring, genes placed by orthology)
  IJ00_01850 [MMAB] activates Cob(II)alamin by binding.

## Genes
  IJ00_01850: cob(I)yrinic acid a,c-diamide adenosyltransferase [K00798; EC 2.5.1.17]
  IJ00_21675: methionine synthase [K00548; EC 2.1.1.13]
